Citrate cycle (TCA cycle) in Streptococcus pseudopneumoniae (strain IS7493)
Subsystem of Path2Models BMID000000141471, a genome-scale metabolic model of Streptococcus pseudopneumoniae (strain IS7493). It holds 10 reactions and 5 genes.
The model assigns no subsystems; reactions are grouped by the KEGG pathway of their KEGG reaction, so a group may be only a fragment of its pathway. Arrows are two-way because the pipeline did not curate directions.

- H(+) + oxalatosuccinate(3-) ⇌ CO(2) + 2-oxoglutarate in the intracellular. oxalosuccinate carboxy-lyase (2-oxoglutarate-forming) (EC 1.1.1.41, 1.1.1.42, 4.1.1.-), no gene assigned. KEGG R00268.
- H(+) + H(+) + pyruvate + Thiamine diphosphate ⇌ CO(2) + 2-Hydroxyethyl-ThPP in the intracellular. pyruvate:thiamin diphosphate acetaldehydetransferase (decarboxylating) (EC 1.2.4.1, 2.2.1.6, 4.1.1.1), encoded by SPPN_RS02730 [SPPN_02770] or ilvN [SPPN_02775]. KEGG R00014.
- H(+) + CO(2) + reduced ferredoxin + acetyl-CoA(4-) ⇌ CoA + oxidized ferredoxin + pyruvate in the intracellular. pyruvate:ferredoxin 2-oxidoreductase (CoA-acetylating) (EC 1.2.7.-, 1.2.7.1), encoded by pflB [SPPN_02830]. KEGG R01196.
- CO(2) + ADP + phosphoenolpyruvate ⇌ ATP + oxaloacetate in the intracellular. ATP:oxaloacetate carboxy-lyase (transphosphorylating;phosphoenolpyruvate-forming) (EC 4.1.1.49), encoded by ppc [SPPN_05165]. KEGG R00341.
- H(+) + oxaloacetate + GTP ⇌ CO(2) + GDP(2-) + phosphoenolpyruvate in the intracellular. GTP:oxaloacetate carboxy-lyase (adding GTP;phosphoenolpyruvate-forming) (EC 4.1.1.32), encoded by ppc [SPPN_05165]. KEGG R00431.
- H(+) + CO(2) + phosphoenolpyruvate + IDP ⇌ ITP(3-) + oxaloacetate in the intracellular. ITP:oxaloacetate carboxy-lyase (adding ITP; phosphoenolpyruvate-forming) (EC 4.1.1.32, 4.1.1.49), encoded by ppc [SPPN_05165]. KEGG R00726.
- H(+) + NADH(2-) + oxaloacetate ⇌ NAD(+) + (S)-malate in the intracellular. (S)-malate:NAD+ oxidoreductase (EC 1.1.1.299, 1.1.1.37, 1.1.1.38), encoded by MetaCyc_GHLA_1173_MONOMER. KEGG R00342.
- H2O + fumarate(2-) ⇌ (S)-malate in the intracellular. (S)-malate hydro-lyase (fumarate-forming) (EC 4.2.1.2), no gene assigned. KEGG R01082.
- H2O + acetyl-CoA(4-) + oxaloacetate ⇌ H(+) + CoA + citrate in the intracellular. acetyl-CoA:oxaloacetate C-acetyltransferase (thioester-hydrolysing) (EC 2.3.3.1, 2.3.3.3, 4.1.3.7), no gene assigned. KEGG R00351.
- H2O + cis-aconitate(3-) ⇌ citrate in the intracellular. citrate hydro-lyase (cis-aconitate-forming) (EC 4.2.1.3, 4.2.1.4), no gene assigned. KEGG R01325.

Genes: SPPN_RS02730, ilvN, pflB, ppc, MetaCyc_GHLA_1173_MONOMER